One subsystem of AGORA2 Acinetobacter baumannii ABNIH25, a genome-scale metabolic model of Acinetobacter baumannii ABNIH25, version 2.01: 182 reactions and 24 genes (part 2 of 2).

96. isotetradecanoyl-phosphatidate cytidylyltransferase, EC 2.7.7.41
   CTP + H+ + 1,2-diisotetradecanoyl-sn-glycerol 3-phosphate (12-methyl-tridecanoyl, iso-C14) => CDP-1,2-diisotetradecanoylglycerol (12-methyl-tridecanoyl, iso-C14) + Diphosphate  (cytosol)
   Genes: ABNIH25_RS21860

97. isotetradecanoyl-CDPdiacylglycerolsn-glycerol-3-phosphate 3-phosphatidyltransferase, EC 2.7.8.5
   CDP-1,2-diisotetradecanoylglycerol (12-methyl-tridecanoyl, iso-C14) + Glycerol 3-phosphate => CMP + H+ + Phosphatidylglycerophosphate (12-methyltridecanoyl, iso-C14)  (cytosol)
   Genes: ABNIH25_RS32105

98. isotetradecanoyl-Phosphatidylglycerophosphate phosphohydrolase, EC 3.1.3.27
   H2O + Phosphatidylglycerophosphate (12-methyltridecanoyl, iso-C14) => Phosphatidylglycerol (12-methyltridecanoyl, iso-C14) + phosphate  (cytosol)
   Genes: ABNIH25_RS24020

99. isotetradecanoyl-CDPdiacylglycerol-serine O-phosphatidyltransferase, EC 2.7.8.8
   CDP-1,2-diisotetradecanoylglycerol (12-methyl-tridecanoyl, iso-C14) + L-serine => CMP + H+ + Phosphatidylserine (12-methyl-tridecanoyl, iso-C14)  (cytosol)
   Genes: ABNIH25_RS24355

100. isotetradecanoyl-phosphatidylserine decarboxylase, EC 4.1.1.65
   H+ + Phosphatidylserine (12-methyl-tridecanoyl, iso-C14) => CO2 + Phosphatidylethanolamine (12-methyl-tridecanoyl, iso-C14)  (cytosol)
   Genes: ABNIH25_RS23950

101. isopentadecanoyl-glycerol-3-phosphate O-acyltransferase, EC 2.3.1.15
   Glycerol 3-phosphate + H+ + fa3coa,Iso-C15:0 CoA Isopentadecanoyl-CoA => 1-isopentadecanoyl-sn-glycerol 3-phosphate (13-methyl-tetradecanoyl, iso-C15) + CoA  (cytosol)
   Genes: ABNIH25_RS24735

102. isopentadecanoyl-1-acylglycerol-3-phosphate O-acyltransferase, EC 2.3.1.51
   1-isopentadecanoyl-sn-glycerol 3-phosphate (13-methyl-tetradecanoyl, iso-C15) + fa3coa,Iso-C15:0 CoA Isopentadecanoyl-CoA => CoA + H+ + 1,2-diisopentadecanoyl-sn-glycerol 3-phosphate (13-methyl-tetradecanoyl, iso-C15)  (cytosol)
   Genes: ABNIH25_RS29330 or ABNIH25_RS29010

103. isopentadecanoyl-phosphatidate cytidylyltransferase, EC 2.7.7.41
   CTP + H+ + 1,2-diisopentadecanoyl-sn-glycerol 3-phosphate (13-methyl-tetradecanoyl, iso-C15) => CDP-1,2-diisopentadecanoylglycerol (13-methyl-tetradecanoyl, iso-C15) + Diphosphate  (cytosol)
   Genes: ABNIH25_RS21860

104. isopentadecanoyl-CDPdiacylglycerolsn-glycerol-3-phosphate 3-phosphatidyltransferase, EC 2.7.8.5
   CDP-1,2-diisopentadecanoylglycerol (13-methyl-tetradecanoyl, iso-C15) + Glycerol 3-phosphate => CMP + H+ + Phosphatidylglycerophosphate (13-methyltetradecanoyl, iso-C15)  (cytosol)
   Genes: ABNIH25_RS32105

105. isopentadecanoyl-Phosphatidylglycerophosphate phosphohydrolase, EC 3.1.3.27
   H2O + Phosphatidylglycerophosphate (13-methyltetradecanoyl, iso-C15) => Phosphatidylglycerol (13-methyltetradecanoyl, iso-C15) + phosphate  (cytosol)
   Genes: ABNIH25_RS24020

106. isopentadecanoyl-CDPdiacylglycerol-serine O-phosphatidyltransferase, EC 2.7.8.8
   CDP-1,2-diisopentadecanoylglycerol (13-methyl-tetradecanoyl, iso-C15) + L-serine => CMP + H+ + Phosphatidylserine (13-methyl-tetradecanoyl, iso-C15)  (cytosol)
   Genes: ABNIH25_RS24355

107. isopentadecanoyl-phosphatidylserine decarboxylase, EC 4.1.1.65
   H+ + Phosphatidylserine (13-methyl-tetradecanoyl, iso-C15) => CO2 + Phosphatidylethanolamine (13-methyl-tetradecanoyl, iso-C15)  (cytosol)
   Genes: ABNIH25_RS23950

108. isohexadecanoyl-glycerol-3-phosphate O-acyltransferase, EC 2.3.1.15
   Glycerol 3-phosphate + H+ + fa6coa,Iso-C16:0 CoA Isohexadecanoyl-CoA => 1-isohexadecanoyl-sn-glycerol 3-phosphate (14-methyl-pentadecanoyl, iso-C16) + CoA  (cytosol)
   Genes: ABNIH25_RS24735

109. isohexadecanoyl-1-acylglycerol-3-phosphate O-acyltransferase, EC 2.3.1.51
   1-isohexadecanoyl-sn-glycerol 3-phosphate (14-methyl-pentadecanoyl, iso-C16) + fa6coa,Iso-C16:0 CoA Isohexadecanoyl-CoA => CoA + H+ + 1,2-diisohexadecanoyl-sn-glycerol 3-phosphate (14-methyl-pentadecanoyl, iso-C16)  (cytosol)
   Genes: ABNIH25_RS29010 or ABNIH25_RS29330

110. isohexadecanoyl-phosphatidate cytidylyltransferase, EC 2.7.7.41
   CTP + H+ + 1,2-diisohexadecanoyl-sn-glycerol 3-phosphate (14-methyl-pentadecanoyl, iso-C16) => CDP-1,2-diisohexadecanoylglycerol (14-methyl-pentadecanoyl, iso-C16) + Diphosphate  (cytosol)
   Genes: ABNIH25_RS21860

111. isohexadecanoyl-CDPdiacylglycerolsn-glycerol-3-phosphate 3-phosphatidyltransferase, EC 2.7.8.5
   CDP-1,2-diisohexadecanoylglycerol (14-methyl-pentadecanoyl, iso-C16) + Glycerol 3-phosphate => CMP + H+ + Phosphatidylglycerophosphate (14-methylpentadecanoyl, iso-C16)  (cytosol)
   Genes: ABNIH25_RS32105

112. isohexadecanoyl-Phosphatidylglycerophosphate phosphohydrolase, EC 3.1.3.27
   H2O + Phosphatidylglycerophosphate (14-methylpentadecanoyl, iso-C16) => Phosphatidylglycerol (14-methylpentadecanoyl, iso-C16) + phosphate  (cytosol)
   Genes: ABNIH25_RS24020

113. isohexadecanoyl-CDPdiacylglycerol-serine O-phosphatidyltransferase, EC 2.7.8.8
   CDP-1,2-diisohexadecanoylglycerol (14-methyl-pentadecanoyl, iso-C16) + L-serine => CMP + H+ + Phosphatidylserine (14-methyl-pentadecanoyl, iso-C16)  (cytosol)
   Genes: ABNIH25_RS24355

114. isohexadecanoyl-phosphatidylserine decarboxylase, EC 4.1.1.65
   H+ + Phosphatidylserine (14-methyl-pentadecanoyl, iso-C16) => CO2 + Phosphatidylethanolamine (14-methyl-pentadecanoyl, iso-C16)  (cytosol)
   Genes: ABNIH25_RS23950

115. isoheptadecanoyl-glycerol-3-phosphate O-acyltransferase, EC 2.3.1.15
   Glycerol 3-phosphate + fa11coa, Iso-C17:0 CoA Isoheptadecanoyl-CoA => 1-isoheptadecanoyl-sn-glycerol 3-phosphate (15-methyl-hexadecanoyl, iso-C17) + CoA  (cytosol)
   Genes: ABNIH25_RS24735

116. isoheptadecanoyl-1-acylglycerol-3-phosphate O-acyltransferase, EC 2.3.1.51
   1-isoheptadecanoyl-sn-glycerol 3-phosphate (15-methyl-hexadecanoyl, iso-C17) + fa11coa, Iso-C17:0 CoA Isoheptadecanoyl-CoA => CoA + 1,2-diisoheptadecanoyl-sn-glycerol 3-phosphate (15-methyl-hexadecanoyl, iso-C17)  (cytosol)
   Genes: ABNIH25_RS29330 or ABNIH25_RS29010

117. isoheptadecanoyl-phosphatidate cytidylyltransferase, EC 2.7.7.41
   CTP + H+ + 1,2-diisoheptadecanoyl-sn-glycerol 3-phosphate (15-methyl-hexadecanoyl, iso-C17) => CDP-1,2-diisoheptadecanoylglycerol (15-methyl-hexadecanoyl, iso-C17) + Diphosphate  (cytosol)
   Genes: ABNIH25_RS21860

118. isoheptadecanoyl-CDPdiacylglycerolsn-glycerol-3-phosphate 3-phosphatidyltransferase, EC 2.7.8.5
   CDP-1,2-diisoheptadecanoylglycerol (15-methyl-hexadecanoyl, iso-C17) + Glycerol 3-phosphate => CMP + H+ + Phosphatidylglycerophosphate (15-methyl-hexadecanoyl, iso-C17)  (cytosol)
   Genes: ABNIH25_RS32105

119. isoheptadecanoyl-Phosphatidylglycerophosphate phosphohydrolase, EC 3.1.3.27
   H2O + Phosphatidylglycerophosphate (15-methyl-hexadecanoyl, iso-C17) => Phosphatidylglycerol (15-methyl-hexadecanoyl, iso-C17) + phosphate  (cytosol)
   Genes: ABNIH25_RS24020

120. isoheptadecanoyl-CDPdiacylglycerol-serine O-phosphatidyltransferase, EC 2.7.8.8
   CDP-1,2-diisoheptadecanoylglycerol (15-methyl-hexadecanoyl, iso-C17) + L-serine => CMP + H+ + Phosphatidylserine (15-methyl-hexadecanoyl, iso-C17)  (cytosol)
   Genes: ABNIH25_RS24355

121. isoheptadecanoyl-phosphatidylserine decarboxylase, EC 4.1.1.65
   H+ + Phosphatidylserine (15-methyl-hexadecanoyl, iso-C17) => CO2 + Phosphatidylethanolamine (15-methyl-hexadecanoyl, iso-C17)  (cytosol)
   Genes: ABNIH25_RS23950

122. Glycerol-3-Phosphate Dehydrogenase (NAD), EC 1.1.1.94
   Glycerol 3-phosphate + NAD+ <=> Dihydroxyacetone phosphate + H+ + NADH  (cytosol)
   Genes: ABNIH25_RS23360

123. Alkaline Phosphatase, EC 3.1.3.1
   Dihydroxyacetone phosphate + H2O => glycerone + phosphate  (cytosol)
   Genes: ABNIH25_RS31355

124. glycerol-3-phosphate dehydrogenase (NADP), EC 1.1.1.94
   Glycerol 3-phosphate + NADP+ => Dihydroxyacetone phosphate + H+ + NADPH  (cytosol)
   Genes: ABNIH25_RS23360

125. glycerol-3-phosphate dehydrogenase (ubiquinone-8), EC 1.1.99.5
   Glycerol 3-phosphate + Ubiquinone-8 => Dihydroxyacetone phosphate + Ubiquinol-8  (cytosol)
   Genes: ABNIH25_RS35995

126. glycerol-3-phosphate dehydrogenase (menaquinone-8), EC 1.1.99.5
   Glycerol 3-phosphate + Menaquinone 8 => Dihydroxyacetone phosphate + Menaquinol 8  (cytosol)
   Genes: ABNIH25_RS35995

127. glycerol-3-phosphate dehydrogenase (demethylmenaquinone-8), EC 1.1.99.5
   2-Demethylmenaquinone 8 + Glycerol 3-phosphate => 2-Demethylmenaquinol 8 + Dihydroxyacetone phosphate  (cytosol)
   Genes: ABNIH25_RS35995

128. glycerol 3 phosphate dehydrogenase FAD irreversible
   FAD + Glycerol 3-phosphate => Dihydroxyacetone phosphate + FADH2  (cytosol)
   Genes: ABNIH25_RS35995

129. Phosphatidylserine syntase (n-C14:0), EC 2.7.8.8
   CDP-1,2-ditetradecanoylglycerol + L-serine => CMP + H+ + phosphatidylserine (ditetradecanoyl, n-C14:0)  (cytosol)
   Genes: ABNIH25_RS24355

130. Phosphatidylserine decarboxylase (n-C14:0), EC 4.1.1.65
   H+ + phosphatidylserine (ditetradecanoyl, n-C14:0) => CO2 + phosphatidylethanolamine (ditetradecanoyl, n-C14:0)  (cytosol)
   Genes: ABNIH25_RS23950

131. 6-carboxyhexanoate-CoA ligase, EC 6.2.1.14
   ATP + CoA + Pimelate => AMP + Pimeloyl-CoA + Diphosphate  (cytosol)

132. diacylglycerol kinase (n-C12:0), EC 2.7.1.107
   1,2-Diacyl-sn-glycerol (didodecanoyl, n-C12:0) + ATP => ADP + H+ + 1,2-didodecanoyl-sn-glycerol 3-phosphate  (cytosol)
   Genes: ABNIH25_RS36030

133. diacylglycerol kinase (n-C14:0), EC 2.7.1.107
   1,2-Diacyl-sn-glycerol (ditetradecanoyl, n-C14:0) + ATP => ADP + H+ + 1,2-ditetradecanoyl-sn-glycerol 3-phosphate  (cytosol)
   Genes: ABNIH25_RS36030

134. diacylglycerol kinase (n-C14:1), EC 2.7.1.107
   1,2-Diacyl-sn-glycerol (ditetradec-7-enoyl, n-C14:1) + ATP => ADP + H+ + 1,2-ditetradec-7-enoyl-sn-glycerol 3-phosphate  (cytosol)
   Genes: ABNIH25_RS36030

135. diacylglycerol kinase (n-C16:0), EC 2.7.1.107
   1,2-Diacyl-sn-glycerol (dihexadecanoyl, n-C16:0) + ATP => ADP + H+ + 1,2-dihexadecanoyl-sn-glycerol 3-phosphate  (cytosol)
   Genes: ABNIH25_RS36030

136. diacylglycerol kinase (n-C16:1), EC 2.7.1.107
   1,2-Diacyl-sn-glycerol (dihexadec-9-enoyl, n-C16:1) + ATP => ADP + H+ + 1,2-dihexadec-9-enoyl-sn-glycerol 3-phosphate  (cytosol)
   Genes: ABNIH25_RS36030

137. diacylglycerol kinase (n-C18:0), EC 2.7.1.107
   1,2-Diacyl-sn-glycerol (dioctadecanoyl, n-C18:0) + ATP => ADP + H+ + 1,2-dioctadecanoyl-sn-glycerol 3-phosphate  (cytosol)
   Genes: ABNIH25_RS36030

138. diacylglycerol kinase (n-C18:1), EC 2.7.1.107
   1,2-Diacyl-sn-glycerol (dioctadec-11-enoyl, n-C18:1) + ATP => ADP + H+ + 1,2-dioctadec-11-enoyl-sn-glycerol 3-phosphate  (cytosol)
   Genes: ABNIH25_RS36030

139. Glycerophosphodiester Phosphodiesterase (Glycerophosphocholine), EC 3.1.4.2, 3.1.4.46
   sn-Glycero-3-phosphocholine + H2O => Choline + Glycerol 3-phosphate + H+  (cytosol)
   Genes: ABNIH25_RS32665 or ABNIH25_RS28430

140. anteisoheptadecanoyl-Diacylglycerol kinase, EC 2.7.1.107
   1,2-Dianteisoheptadecanoyl-sn-glycerol + ATP => ADP + H+ + 1,2-dianteisoheptadecanoyl-sn-glycerol 3-phosphate (14-methyl-hexadecanoyl, anteiso-C17)  (cytosol)
   Genes: ABNIH25_RS36030

141. anteisopentadecanoyl-Diacylglycerol kinase, EC 2.7.1.107
   1,2-Dianteisopentadecanoyl-sn-glycerol + ATP => ADP + H+ + 1,2-dianteisopentadecanoyl-sn-glycerol 3-phosphate (12-methyl-tetradecanoyl, anteiso-C15)  (cytosol)
   Genes: ABNIH25_RS36030

142. isoheptadecanoyl-Diacylglycerol kinase, EC 2.7.1.107
   1,2-Diisoheptadecanoyl-sn-glycerol + ATP => ADP + H+ + 1,2-diisoheptadecanoyl-sn-glycerol 3-phosphate (15-methyl-hexadecanoyl, iso-C17)  (cytosol)
   Genes: ABNIH25_RS36030

143. isohexadecanoyl-Diacylglycerol kinase, EC 2.7.1.107
   1,2-Diisohexadecanoyl-sn-glycerol + ATP => ADP + H+ + 1,2-diisohexadecanoyl-sn-glycerol 3-phosphate (14-methyl-pentadecanoyl, iso-C16)  (cytosol)
   Genes: ABNIH25_RS36030

144. isopentadecanoyl-Diacylglycerol kinase, EC 2.7.1.107
   1,2-Diisopentadecanoyl-sn-glycerol + ATP => ADP + H+ + 1,2-diisopentadecanoyl-sn-glycerol 3-phosphate (13-methyl-tetradecanoyl, iso-C15)  (cytosol)
   Genes: ABNIH25_RS36030

145. isotetradecanoyl-Diacylglycerol kinase, EC 2.7.1.107
   1,2-Diisotetradecanoyl-sn-glycerol + ATP => ADP + H+ + 1,2-diisotetradecanoyl-sn-glycerol 3-phosphate (12-methyl-tridecanoyl, iso-C14)  (cytosol)
   Genes: ABNIH25_RS36030

146. Lysophospholipase L1 (2-acylglycerophosphoethanolamine, n-C12:0), EC 3.1.1.5
   1-Acyl-sn-glycero-3-phosphoethanolamine (n-C12:0) + H2O => laurate + sn-Glycero-3-phosphoethanolamine + H+  (cytosol)
   Genes: ABNIH25_RS22585 or ABNIH25_RS23610 or ABNIH25_RS23820 or ABNIH25_RS22315

147. Glycerophosphodiester phosphodiesterase (Glycerophosphoethanolamine), EC 3.1.4.46
   sn-Glycero-3-phosphoethanolamine + H2O => Ethanolamine + Glycerol 3-phosphate + H+  (cytosol)
   Genes: ABNIH25_RS28430 or ABNIH25_RS32665

148. Lysophospholipase L1 (2-acylglycerophosphoethanolamine, n-C14:0), EC 3.1.1.5
   1-Acyl-sn-glycero-3-phosphoethanolamine (n-C14:0) + H2O => sn-Glycero-3-phosphoethanolamine + H+ + tetradecanoate (n-C14:0)  (cytosol)
   Genes: ABNIH25_RS23610 or ABNIH25_RS22585 or ABNIH25_RS23820 or ABNIH25_RS22315

149. Lysophospholipase L1 (2-acylglycerophosphoethanolamine, n-C14:1), EC 3.1.1.5
   1-Acyl-sn-glycero-3-phosphoethanolamine (n-C14:1) + H2O => sn-Glycero-3-phosphoethanolamine + H+ + tetradecenoate (n-C14:1)  (cytosol)
   Genes: ABNIH25_RS22315 or ABNIH25_RS23610 or ABNIH25_RS22585 or ABNIH25_RS23820

150. Lysophospholipase L1 (2-acylglycerophosphoethanolamine, n-C16:0), EC 3.1.1.5
   1-Acyl-sn-glycero-3-phosphoethanolamine (n-C16:0) + H2O => sn-Glycero-3-phosphoethanolamine + H+ + Hexadecanoate (n-C16:0)  (cytosol)
   Genes: ABNIH25_RS23610 or ABNIH25_RS22585 or ABNIH25_RS23820 or ABNIH25_RS22315

151. Lysophospholipase L1 (2-acylglycerophosphoethanolamine, n-C16:1), EC 3.1.1.5
   1-Acyl-sn-glycero-3-phosphoethanolamine (n-C16:1) + H2O => sn-Glycero-3-phosphoethanolamine + H+ + Hexadecenoate (n-C16:1)  (cytosol)
   Genes: ABNIH25_RS23820 or ABNIH25_RS22585 or ABNIH25_RS23610 or ABNIH25_RS22315

152. Lysophospholipase L1 (2-acylglycerophosphoethanolamine, n-C18:0), EC 3.1.1.5
   1-Acyl-sn-glycero-3-phosphoethanolamine (n-C18:0) + H2O => sn-Glycero-3-phosphoethanolamine + H+ + octadecanoate (n-C18:0)  (cytosol)
   Genes: ABNIH25_RS23820 or ABNIH25_RS23610 or ABNIH25_RS22585 or ABNIH25_RS22315

153. Lysophospholipase L1 (2-acylglycerophosphoethanolamine, n-C18:1), EC 3.1.1.5
   1-Acyl-sn-glycero-3-phosphoethanolamine (n-C18:1) + H2O => sn-Glycero-3-phosphoethanolamine + H+ + octadecenoate (n-C18:1)  (cytosol)
   Genes: ABNIH25_RS22315 or ABNIH25_RS23820 or ABNIH25_RS23610 or ABNIH25_RS22585

154. Lysophospholipase L1 (2-acylglycerophosphoglycerol, n-C12:0), EC 3.1.1.5
   1-Acyl-sn-glycero-3-phosphoglycerol (n-C12:0) + H2O => laurate + Glycerophosphoglycerol + H+  (cytosol)
   Genes: ABNIH25_RS22585 or ABNIH25_RS23610 or ABNIH25_RS23820 or ABNIH25_RS22315

155. Glycerophosphodiester phosphodiesterase (Glycerophosphoglycerol), EC 3.1.4.46
   Glycerophosphoglycerol + H2O => Glycerol 3-phosphate + Glycerol + H+  (cytosol)
   Genes: ABNIH25_RS32665 or ABNIH25_RS28430

156. Lysophospholipase L1 (2-acylglycerophosphoglycerol, n-C14:0), EC 3.1.1.5
   1-Acyl-sn-glycero-3-phosphoglycerol (n-C14:0) + H2O => Glycerophosphoglycerol + H+ + tetradecanoate (n-C14:0)  (cytosol)
   Genes: ABNIH25_RS22315 or ABNIH25_RS23610 or ABNIH25_RS22585 or ABNIH25_RS23820

157. Lysophospholipase L1 (2-acylglycerophosphoglycerol, n-C14:1), EC 3.1.1.5
   1-Acyl-sn-glycero-3-phosphoglycerol (n-C14:1) + H2O => Glycerophosphoglycerol + H+ + tetradecenoate (n-C14:1)  (cytosol)
   Genes: ABNIH25_RS22315 or ABNIH25_RS23820 or ABNIH25_RS22585 or ABNIH25_RS23610

158. Lysophospholipase L1 (2-acylglycerophosphoglycerol, n-C16:0), EC 3.1.1.5
   1-Acyl-sn-glycero-3-phosphoglycerol (n-C16:0) + H2O => Glycerophosphoglycerol + H+ + Hexadecanoate (n-C16:0)  (cytosol)
   Genes: ABNIH25_RS22315 or ABNIH25_RS23610 or ABNIH25_RS22585 or ABNIH25_RS23820

159. Lysophospholipase L1 (2-acylglycerophosphoglycerol, n-C16:1), EC 3.1.1.5
   1-Acyl-sn-glycero-3-phosphoglycerol (n-C16:1) + H2O => Glycerophosphoglycerol + H+ + Hexadecenoate (n-C16:1)  (cytosol)
   Genes: ABNIH25_RS22315 or ABNIH25_RS23610 or ABNIH25_RS22585 or ABNIH25_RS23820

160. Lysophospholipase L1 (2-acylglycerophosphoglycerol, n-C18:0), EC 3.1.1.5
   1-Acyl-sn-glycero-3-phosphoglycerol (n-C18:0) + H2O => Glycerophosphoglycerol + H+ + octadecanoate (n-C18:0)  (cytosol)
   Genes: ABNIH25_RS23610 or ABNIH25_RS22585 or ABNIH25_RS23820 or ABNIH25_RS22315

161. Lysophospholipase L1 (2-acylglycerophosphoglycerol, n-C18:1), EC 3.1.1.5
   1-Acyl-sn-glycero-3-phosphoglycerol (n-C18:1) + H2O => Glycerophosphoglycerol + H+ + octadecenoate (n-C18:1)  (cytosol)
   Genes: ABNIH25_RS23820 or ABNIH25_RS22585 or ABNIH25_RS23610 or ABNIH25_RS22315

162. Lysophospholipase L2 (2-acylglycerophosphotidate, n-C12:0), EC 3.1.1.5
   2-dodecanoyl-sn-glycerol 3-phosphate + H2O => laurate + Glycerol 3-phosphate + 2 H+  (cytosol)
   Genes: ABNIH25_RS22315 or ABNIH25_RS23820 or ABNIH25_RS23610 or ABNIH25_RS22585

163. Lysophospholipase L2 (2-acylglycerophosphotidate, n-C14:0), EC 3.1.1.5
   2-tetradecanoyl-sn-glycerol 3-phosphate + H2O => Glycerol 3-phosphate + 2 H+ + tetradecanoate (n-C14:0)  (cytosol)
   Genes: ABNIH25_RS23820 or ABNIH25_RS22585 or ABNIH25_RS23610 or ABNIH25_RS22315

164. Lysophospholipase L2 (2-acylglycerophosphotidate, n-C14:1), EC 3.1.1.5
   2-tetradec-7-enoyl-sn-glycerol 3-phosphate + H2O => Glycerol 3-phosphate + 2 H+ + tetradecenoate (n-C14:1)  (cytosol)
   Genes: ABNIH25_RS22315 or ABNIH25_RS23820 or ABNIH25_RS22585 or ABNIH25_RS23610

165. Lysophospholipase L2 (2-acylglycerophosphotidate, n-C16:0), EC 3.1.1.5
   2-hexadecanoyl-sn-glycerol 3-phosphate + H2O => Glycerol 3-phosphate + 2 H+ + Hexadecanoate (n-C16:0)  (cytosol)
   Genes: ABNIH25_RS22315 or ABNIH25_RS23820 or ABNIH25_RS22585 or ABNIH25_RS23610

166. Lysophospholipase L2 (2-acylglycerophosphotidate, n-C16:1), EC 3.1.1.5
   2-hexadec-9-enoyl-sn-glycerol 3-phosphate + H2O => Glycerol 3-phosphate + 2 H+ + Hexadecenoate (n-C16:1)  (cytosol)
   Genes: ABNIH25_RS22585 or ABNIH25_RS23610 or ABNIH25_RS23820 or ABNIH25_RS22315

167. Lysophospholipase L2 (2-acylglycerophosphotidate, n-C18:0), EC 3.1.1.5
   2-octadecanoyl-sn-glycerol 3-phosphate + H2O => Glycerol 3-phosphate + 2 H+ + octadecanoate (n-C18:0)  (cytosol)
   Genes: ABNIH25_RS22315 or ABNIH25_RS22585 or ABNIH25_RS23610 or ABNIH25_RS23820

168. Lysophospholipase L2 (2-acylglycerophosphotidate, n-C18:1), EC 3.1.1.5
   2-octadec-11-enoyl-sn-glycerol 3-phosphate + H2O => Glycerol 3-phosphate + 2 H+ + octadecenoate (n-C18:1)  (cytosol)
   Genes: ABNIH25_RS22315 or ABNIH25_RS23820 or ABNIH25_RS22585 or ABNIH25_RS23610

169. Lysophospholipase L2 (2-acylglycerophosphoethanolamine, n-C12:0), EC 3.1.1.5
   2-Acyl-sn-glycero-3-phosphoethanolamine (n-C12:0) + H2O => laurate + sn-Glycero-3-phosphoethanolamine + H+  (cytosol)
   Genes: ABNIH25_RS23820 or ABNIH25_RS22585 or ABNIH25_RS23610 or ABNIH25_RS22315

170. Lysophospholipase L2 (2-acylglycerophosphoethanolamine, n-C14:0), EC 3.1.1.5
   2-Acyl-sn-glycero-3-phosphoethanolamine (n-C14:0) + H2O => sn-Glycero-3-phosphoethanolamine + H+ + tetradecanoate (n-C14:0)  (cytosol)
   Genes: ABNIH25_RS22315 or ABNIH25_RS23610 or ABNIH25_RS22585 or ABNIH25_RS23820

171. Lysophospholipase L2 (2-acylglycerophosphoethanolamine, n-C14:1), EC 3.1.1.5
   2-Acyl-sn-glycero-3-phosphoethanolamine (n-C14:1) + H2O => sn-Glycero-3-phosphoethanolamine + H+ + tetradecenoate (n-C14:1)  (cytosol)
   Genes: ABNIH25_RS22315 or ABNIH25_RS23820 or ABNIH25_RS23610 or ABNIH25_RS22585

172. Lysophospholipase L2 (2-acylglycerophosphoethanolamine, n-C16:0), EC 3.1.1.5
   2-Acyl-sn-glycero-3-phosphoethanolamine (n-C16:0) + H2O => sn-Glycero-3-phosphoethanolamine + H+ + Hexadecanoate (n-C16:0)  (cytosol)
   Genes: ABNIH25_RS23820 or ABNIH25_RS22585 or ABNIH25_RS23610 or ABNIH25_RS22315

173. Lysophospholipase L2 (2-acylglycerophosphoethanolamine, n-C16:1), EC 3.1.1.5
   2-Acyl-sn-glycero-3-phosphoethanolamine (n-C16:1) + H2O => sn-Glycero-3-phosphoethanolamine + H+ + Hexadecenoate (n-C16:1)  (cytosol)
   Genes: ABNIH25_RS22315 or ABNIH25_RS22585 or ABNIH25_RS23610 or ABNIH25_RS23820

174. Lysophospholipase L2 (2-acylglycerophosphoethanolamine, n-C18:0), EC 3.1.1.5
   2-Acyl-sn-glycero-3-phosphoethanolamine (n-C18:0) + H2O => sn-Glycero-3-phosphoethanolamine + H+ + octadecanoate (n-C18:0)  (cytosol)
   Genes: ABNIH25_RS23610 or ABNIH25_RS22585 or ABNIH25_RS23820 or ABNIH25_RS22315

175. Lysophospholipase L2 (2-acylglycerophosphoethanolamine, n-C18:1), EC 3.1.1.5
   2-Acyl-sn-glycero-3-phosphoethanolamine (n-C18:1) + H2O => sn-Glycero-3-phosphoethanolamine + H+ + octadecenoate (n-C18:1)  (cytosol)
   Genes: ABNIH25_RS22585 or ABNIH25_RS23610 or ABNIH25_RS23820 or ABNIH25_RS22315

176. Lysophospholipase L2 (2-acylglycerophosphoglycerol, n-C12:0), EC 3.1.1.5
   2-Acyl-sn-glycero-3-phosphoglycerol (n-C12:0) + H2O => laurate + Glycerophosphoglycerol + H+  (cytosol)
   Genes: ABNIH25_RS22315 or ABNIH25_RS22585 or ABNIH25_RS23610 or ABNIH25_RS23820

177. Lysophospholipase L2 (2-acylglycerophosphoglycerol, n-C14:0), EC 3.1.1.5
   2-Acyl-sn-glycero-3-phosphoglycerol (n-C14:0) + H2O => Glycerophosphoglycerol + H+ + tetradecanoate (n-C14:0)  (cytosol)
   Genes: ABNIH25_RS22315 or ABNIH25_RS22585 or ABNIH25_RS23610 or ABNIH25_RS23820

178. Lysophospholipase L2 (2-acylglycerophosphoglycerol, n-C14:1), EC 3.1.1.5
   2-Acyl-sn-glycero-3-phosphoglycerol (n-C14:1) + H2O => Glycerophosphoglycerol + H+ + tetradecenoate (n-C14:1)  (cytosol)
   Genes: ABNIH25_RS23820 or ABNIH25_RS23610 or ABNIH25_RS22585 or ABNIH25_RS22315

179. Lysophospholipase L2 (2-acylglycerophosphoglycerol, n-C16:0), EC 3.1.1.5
   2-Acyl-sn-glycero-3-phosphoglycerol (n-C16:0) + H2O => Glycerophosphoglycerol + H+ + Hexadecanoate (n-C16:0)  (cytosol)
   Genes: ABNIH25_RS22315 or ABNIH25_RS23820 or ABNIH25_RS22585 or ABNIH25_RS23610

180. Lysophospholipase L2 (2-acylglycerophosphoglycerol, n-C16:1), EC 3.1.1.5
   2-Acyl-sn-glycero-3-phosphoglycerol (n-C16:1) + H2O => Glycerophosphoglycerol + H+ + Hexadecenoate (n-C16:1)  (cytosol)
   Genes: ABNIH25_RS22315 or ABNIH25_RS23820 or ABNIH25_RS22585 or ABNIH25_RS23610

181. Lysophospholipase L2 (2-acylglycerophosphoglycerol, n-C18:0), EC 3.1.1.5
   2-Acyl-sn-glycero-3-phosphoglycerol (n-C18:0) + H2O => Glycerophosphoglycerol + H+ + octadecanoate (n-C18:0)  (cytosol)
   Genes: ABNIH25_RS23820 or ABNIH25_RS23610 or ABNIH25_RS22585 or ABNIH25_RS22315

182. Lysophospholipase L2 (2-acylglycerophosphoglycerol, n-C18:1), EC 3.1.1.5
   2-Acyl-sn-glycero-3-phosphoglycerol (n-C18:1) + H2O => Glycerophosphoglycerol + H+ + octadecenoate (n-C18:1)  (cytosol)
   Genes: ABNIH25_RS23820 or ABNIH25_RS22585 or ABNIH25_RS23610 or ABNIH25_RS22315

Subsystem: Glycerophospholipid metabolism